568814.3 (emmamglass/PATHGENN): Chlorocyclohexane and chlorobenzene degradation
Organism: Streptococcus suis BM407
10 reactions and 3 genes.
The model file names no subsystems; reactions are grouped by the subsystem or pathway that their identifiers have in BiGG, VMH, KEGG or MetaCyc, so a group may be only a fragment of its pathway.
Gene identifiers with a prefix, such as lhw:BSQ49_07130, appear to be sequence matches in KEGG and can belong to other species.

1. Chloroacetic acid halidohydrolase, EC 3.8.1.2, 3.8.1.3
   Chloroacetic acid + H2O <=> H+ + Cl- + Glycolate  (cytosol)
   Genes: lhw:BSQ49_07130

2. LINB2-RXN, EC 3.8.1.5
   2,4,5-Trichloro-2,5-cyclohexadiene-1-ol + H2O <=> 2,5-Dichloro-2,5-cyclohexadiene-1,4-diol + H+ + Cl-  (cytosol)
   Genes: dia:Dtpsy_1592

3. 1,3,4,6-Tetrachloro-1,4-cyclohexadiene chlorohydrolase, EC 3.8.1.5
   1,3,4,6-Tetrachloro-1,4-cyclohexadiene + H2O <=> H+ + Cl- + 2,4,5-Trichloro-2,5-cyclohexadiene-1-ol  (cytosol)
   Genes: dia:Dtpsy_1592

4. beta-hexachlorocyclohexane halidohydrolase, EC 3.8.1.5
   beta-BHC + H2O <=> beta-2,3,4,5,6-Pentachlorocyclohexanol + H+ + Cl-  (cytosol)
   Genes: dia:Dtpsy_1592

5. beta-2,3,4,5,6-Pentachlorocyclohexanol halidohydrolase, EC 3.8.1.5
   H2O + beta-2,3,4,5,6-Pentachlorocyclohexanol <=> beta-2,3,5,6-Tetrachloro-1,4-cyclohexanediol + H+ + Cl-  (cytosol)
   Genes: dia:Dtpsy_1592

6. 4-carboxymethylenebut-2-en-4-olide lactonohydrolase, EC 3.1.1.45
   trans-4-Carboxymethylenebut-2-en-4-olide + H2O <=> Maleylacetate + H+  (cytosol)
   Genes: llu:AKJ09_01258

7. 4-Carboxymethylenebut-2-en-4-olide lactonohydrolase, EC 3.1.1.45
   4-Carboxymethylenebut-2-en-4-olide + H2O <=> H+ + Maleylacetate  (cytosol)
   Genes: llu:AKJ09_01258

8. 4-carboxymethylenebut-2-en-4-olide lactonohydrolase, EC 3.1.1.45
   2,5-Dichloro-carboxymethylenebut-2-en-4-olide + H2O => 2,5-Dichloro-4-oxohex-2-enedioate + H+  (cytosol)
   Genes: llu:AKJ09_01258

9. 2,3,5-trichlorodienelactone lactonohydrolase, EC 3.1.1.45
   2,3,5-Trichlorodienelactone + H2O => 2,3,5-Trichloromaleylacetate + H+  (cytosol)
   Genes: llu:AKJ09_01258

10. Protoanemonin lactonohydrolase, EC 3.1.1.45
   Protoanemonin + H2O <=> cis-Acetylacrylate + H+  (cytosol)
   Genes: llu:AKJ09_01258

Genes: lhw:BSQ49_07130, llu:AKJ09_01258, dia:Dtpsy_1592